One subsystem of Path2Models BMID000000140430, a genome-scale metabolic model of Methylomicrobium alcaliphilum (strain DSM 19304 / NCIMB 14124 / VKM B-2133 / 20Z): 3 reactions and 2 genes.
The model assigns no subsystems; reactions are grouped by the KEGG pathway of their KEGG reaction, so a group may be only a fragment of its pathway. Arrows are two-way because the pipeline did not curate directions.

1. Phosphonoacetate phosphonohydrolase, EC 3.11.1.2
   H2O + hydrogen phosphonatoacetate(2-) <-> H(+) + acetate + phosphate  (intracellular)
   Genes: MEALZ_3422

2. 1-carboxyvinyl carboxyphosphonate phosphorylmutase, EC 2.7.8.23
   1-carboxylatovinyl carboxylatophosphonate(3-) <-> carboxyphosphinopyruvate  (intracellular)
   Genes: MetaCyc_GJFB_3334_MONOMER

3. carboxyphosphonopyruvate carboxy-lyase, EC 2.7.8.23
   H(+) + carboxyphosphinopyruvate <-> CO(2) + 3-[hydroxy(oxido)phosphoranyl]pyruvate(2-)  (intracellular)
   Genes: MetaCyc_GJFB_3334_MONOMER

Subsystem: Phosphonate and phosphinate metabolism